Urea cycle in Sarcina nov ERR2221284
Subsystem of AGORA2 Sarcina nov ERR2221284, a genome-scale metabolic model of Sarcina nov ERR2221284, version 2.01. It holds 8 reactions and 8 genes.

1. N-acetylglutamate synthase, EC 2.3.1.1
   Acetyl-CoA + L-glutamate → N-acetyl-L-glutamate(2-) + CoA + H+  (cytosol)
   Genes: ERR2221284.contigs.RAST.CDS.929

2. Acetylornithine deacetylase, reversible, EC 3.5.1.14, 3.5.1.16
   N(2)-acetyl-L-ornithine + H2O ⇌ Acetate + Ornithine  (cytosol)
   Genes: ERR2221284.contigs.RAST.CDS.1365

3. ornithine carbamoyltransferase, EC 2.1.3.3
   Carbamoyl phosphate + Ornithine ⇌ L-citrulline + H+ + phosphate  (cytosol)
   Genes: ERR2221284.contigs.RAST.CDS.1366 or ERR2221284.contigs.RAST.CDS.926

4. Ornithine Decarboxylase, EC 4.1.1.17
   H+ + Ornithine → CO2 + Putrescine  (cytosol)
   Genes: ERR2221284.contigs.RAST.CDS.2859

5. Spermidine Synthase, EC 2.5.1.16
   S-Adenosylmethioninamine + Putrescine → 5-Methylthioadenosine + H+ + Spermidine  (cytosol)
   Genes: ERR2221284.contigs.RAST.CDS.1722

6. N-acetyl-g-glutamyl-phosphate reductase, EC 1.2.1.38
   2-acetamido-5-oxopentanoate + NADP+ + phosphate ⇌ N-acetyl-L-gamma-glutamyl phosphate(3-) + H+ + NADPH  (cytosol)
   Genes: ERR2221284.contigs.RAST.CDS.930

7. Arginase, EC 3.5.3.1
   L-arginine + H2O → Ornithine + Urea  (cytosol)
   Genes: ERR2221284.contigs.RAST.CDS.1641

8. L-Glutamate 5-Semialdehyde Dehydratase (Spontaneous)
   L-Glutamate 5-semialdehyde → 1-Pyrroline-5-carboxylate + H2O + H+  (cytosol)